bin56.mdl (vicru93/Community-scale-metabolic-modelling-in-AD): Arginine and proline metabolism
Organism: an organism or community that the file does not name
18 reactions and 21 genes.
The model file names no subsystems; reactions are grouped by the subsystem or pathway that their identifiers have in BiGG, VMH, KEGG or MetaCyc, so a group may be only a fragment of its pathway.

1. N2-Acetyl-L-ornithine:2-oxoglutarate aminotransferase (rxn01637_c0), EC 2.6.1.11
   2-Oxoglutarate + N-Acetylornithine <=> L-Glutamate + 2-Acetamido-5-oxopentanoate  (cytosol)
   Genes: bin56.fa_assembly.RAST.CDS.2156 and bin56.fa_assembly.RAST.CDS.2156_mRNA
   Rhea 18052; KEGG R02283; MetaNetX MNXR95388

2. ATP:L-glutamate 5-phosphotransferase (rxn00179_c0), EC 2.7.2.11
   ATP + L-Glutamate => ADP + L-Glutamyl 5-phosphate  (cytosol)
   Genes: bin56.fa_assembly.RAST.CDS.413_mRNA and bin56.fa_assembly.RAST.CDS.413
   Rhea 14880, 14878; KEGG R00239; MetaNetX MNXR100277

3. L-glutamate-5-semialdehyde:NADP+ 5-oxidoreductase (phosphorylating) (rxn02373_c0), EC 1.2.1.41
   NADPH + H+ + L-Glutamyl 5-phosphate => NADP + Phosphate + L-Glutamate5-semialdehyde  (cytosol)
   Genes: bin56.fa_assembly.RAST.CDS.415 and bin56.fa_assembly.RAST.CDS.415_mRNA
   Rhea 19543, 19544; KEGG R03313; MetaNetX MNXR99896

4. L-glutamate 5-semialdehyde dehydratase (spontaneous) (rxn02374_c0)
   L-Glutamate5-semialdehyde => H2O + H+ + 1-Pyrroline-5-carboxylate  (cytosol)
   Rhea 28237; KEGG R03314; MetaNetX MNXR139188, MNXR99897

5. L-Proline:NADP+ 5-oxidoreductase (rxn00931_c0), EC 1.5.1.2
   NADP + L-Proline <=> NADPH + 2 H+ + 1-Pyrroline-5-carboxylate  (cytosol)
   Genes: bin56.fa_assembly.RAST.CDS.2136_mRNA and bin56.fa_assembly.RAST.CDS.2136
   Rhea 14107, 14111; KEGG R01251; MetaNetX MNXR139030, MNXR102302

6. L-Proline:NAD+ 5-oxidoreductase (rxn00929_c0), EC 1.5.1.2
   NAD + L-Proline <=> NADH + 2 H+ + 1-Pyrroline-5-carboxylate  (cytosol)
   Genes: bin56.fa_assembly.RAST.CDS.2136_mRNA and bin56.fa_assembly.RAST.CDS.2136
   Rhea 14108; KEGG R01248; MetaNetX MNXR139029, MNXR102303

7. Acetyl-CoA:L-glutamate N-acetyltransferase (rxn00192_c0), EC 2.3.1.1
   Acetyl-CoA + L-Glutamate => CoA + H+ + N-Acetyl-L-glutamate  (cytosol)
   Genes: bin56.fa_assembly.RAST.CDS.1631
   Rhea 24295; KEGG R00259; MetaNetX MNXR95259

8. N2-Acetyl-L-ornithine:L-glutamate N-acetyltransferase (rxn01636_c0), EC 2.3.1.35
   L-Glutamate + N-Acetylornithine <=> Ornithine + N-Acetyl-L-glutamate  (cytosol)
   Genes: bin56.fa_assembly.RAST.CDS.1631
   Rhea 15350, 15352; KEGG R02282; MetaNetX MNXR102221

9. L-ornithine carboxy-lyase (putrescine-forming) (rxn00470_c0), EC 4.1.1.17
   Ornithine + H+ => CO2 + Putrescine  (cytosol)
   Genes: bin56.fa_assembly.RAST.CDS.2120 and bin56.fa_assembly.RAST.CDS.2476
   Rhea 22967, 22965; KEGG R00670; MetaNetX MNXR102209

10. N2-Acetyl-L-ornithine amidohydrolase (rxn00469_c0), EC 3.5.1.16, 3.5.1.14
   H2O + N-Acetylornithine <=> Acetate + Ornithine  (cytosol)
   Genes: bin56.fa_assembly.RAST.CDS.2819_mRNA and bin56.fa_assembly.RAST.CDS.2819
   Rhea 15944; KEGG R00669; MetaNetX MNXR95377

11. N-acetyl-L-citrulline amidohydrolase (rxn15972_c0), EC 3.5.1.16
   H2O + N-Acetyl-L-citrulline <=> Acetate + Citrulline  (cytosol)
   Genes: bin56.fa_assembly.RAST.CDS.2819_mRNA and bin56.fa_assembly.RAST.CDS.2819
   KEGG R09107; MetaNetX MNXR112547

12. Carbamoyl-phosphate:L-ornithine carbamoyltransferase (rxn01019_c0), EC 2.1.3.3
   Ornithine + Carbamoylphosphate => Phosphate + H+ + Citrulline  (cytosol)
   Genes: bin56.fa_assembly.RAST.CDS.2230_mRNA and bin56.fa_assembly.RAST.CDS.2505_mRNA and bin56.fa_assembly.RAST.CDS.2230 and bin56.fa_assembly.RAST.CDS.2505
   Rhea 19516; KEGG R01398; MetaNetX MNXR102137, MNXR141874

13. ATP:N-acetyl-L-glutamate 5-phosphotransferase (rxn01917_c0), EC 2.7.2.8
   ATP + N-Acetyl-L-glutamate => ADP + n-acetylglutamyl-phosphate  (cytosol)
   Rhea 14632; KEGG R02649; MetaNetX MNXR95256

14. N-acetyl-L-glutamate-5-semialdehyde:NADP+ 5-oxidoreductase (phosphrylating) (rxn02465_c0), EC 1.2.1.38
   NADPH + H+ + n-acetylglutamyl-phosphate => NADP + Phosphate + 2-Acetamido-5-oxopentanoate  (cytosol)
   Genes: bin56.fa_assembly.RAST.CDS.777_mRNA and bin56.fa_assembly.RAST.CDS.777
   Rhea 21591; KEGG R03443; MetaNetX MNXR95530

15. L-arginine carboxy-lyase (agmatine-forming) (rxn00405_c0), EC 4.1.1.19
   L-Arginine + H+ => CO2 + Agmatine  (cytosol)
   Genes: bin56.fa_assembly.RAST.CDS.2120 and bin56.fa_assembly.RAST.CDS.2476
   Rhea 17644; KEGG R00566; MetaNetX MNXR95940

16. 4-Aminobutyraldehyde:NAD+ oxidoreductase (rxn01459_c0), EC 1.2.1.3
   H2O + NADP + 4-Aminobutanal => NADPH + 2 H+ + GABA  (cytosol)
   Genes: bin56.fa_assembly.RAST.CDS.340_mRNA and bin56.fa_assembly.RAST.CDS.340
   Rhea 30806; KEGG R01986; MetaNetX MNXR94991

17. 4-aminobutanal:NAD+ 1-oxidoreductase (rxn01851_c0), EC 1.2.1.19, 1.2.1.3, 1.2.1.-
   H2O + NAD + 4-Aminobutanal => NADH + 2 H+ + GABA  (cytosol)
   Genes: bin56.fa_assembly.RAST.CDS.340_mRNA and bin56.fa_assembly.RAST.CDS.340
   Rhea 19108, 19106; KEGG R02549; MetaNetX MNXR95191

18. rxn05129 (rxn05129_c0)
   Phosphocreatine => Phosphate + Creatinine  (cytosol)
   KEGG R07420; MetaNetX MNXR111061

Genes: bin56.fa_assembly.RAST.CDS.413_mRNA, bin56.fa_assembly.RAST.CDS.413, bin56.fa_assembly.RAST.CDS.1631, bin56.fa_assembly.RAST.CDS.2120, bin56.fa_assembly.RAST.CDS.2476, bin56.fa_assembly.RAST.CDS.2156, bin56.fa_assembly.RAST.CDS.2156_mRNA, bin56.fa_assembly.RAST.CDS.2136_mRNA, bin56.fa_assembly.RAST.CDS.2136, bin56.fa_assembly.RAST.CDS.2819_mRNA, bin56.fa_assembly.RAST.CDS.2819, bin56.fa_assembly.RAST.CDS.340_mRNA, bin56.fa_assembly.RAST.CDS.340, bin56.fa_assembly.RAST.CDS.415, bin56.fa_assembly.RAST.CDS.415_mRNA, bin56.fa_assembly.RAST.CDS.777_mRNA, bin56.fa_assembly.RAST.CDS.777, bin56.fa_assembly.RAST.CDS.2230_mRNA, bin56.fa_assembly.RAST.CDS.2505_mRNA, bin56.fa_assembly.RAST.CDS.2230, bin56.fa_assembly.RAST.CDS.2505